One subsystem of 47715.587 (emmamglass/ProbioticsAndWomensHealth), a genome-scale metabolic model of Lacticaseibacillus rhamnosus: 16 reactions and 22 genes.
The model file names no subsystems; reactions are grouped by the subsystem or pathway that their identifiers have in BiGG, VMH, KEGG or MetaCyc, so a group may be only a fragment of its pathway.
The model names genes by KEGG entries, such as lro:LOCK900_2114. These are probably homologs, not this organism's own genes.

1. ATP:L-homoserine O-phosphotransferase, EC 2.7.1.39
   L-Homoserine + ATP -> O-Phospho-L-homoserine + ADP + H+  (cytosol)
   Genes: lro:LOCK900_2114

2. O-Phospho-L-homoserine phospho-lyase (adding water), EC 4.2.3.1, 4.2.99.2
   H2O + O-Phospho-L-homoserine -> L-Threonine + Phosphate  (cytosol)
   Genes: lro:LOCK900_2115

3. Tryptophan Synthase, EC 4.2.1.20
   L-Serine + Indoleglycerol phosphate <-> H2O + L-Tryptophan + Glyceraldehyde3-phosphate  (cytosol)
   Genes: lro:LOCK900_0083 or lro:LOCK900_0082

4. R09800, EC 3.5.4.44
   Ectoine + H2O <-> (2S)-2-acetamido-4-aminobutanoate  (cytosol)
   Genes: hadh:FRZ61_08310 or bbev:BBEV_1548

5. L-Serine Ammonia-Lyase, EC 4.2.1.13, 4.3.1.17, 4.3.1.19
   L-Serine -> NH3 + Pyruvate  (cytosol)
   Genes: lrl:LC705_01234 or lrl:LC705_01235

6. Aspartate Kinase, EC 2.7.2.4
   ATP + L-Aspartate <-> ADP + 4-Phospho-L-aspartate  (cytosol)
   Genes: lrl:LC705_00105 or lrh:LGG_02156

7. Aspartate-Semialdehyde Dehydrogenase, EC 1.2.1.11
   4-Phospho-L-aspartate + NADPH + H+ <-> L-Aspartate4-semialdehyde + NADP + Phosphate  (cytosol)
   Genes: kci:CKCE_0405 or lrh:LGG_00115

8. L-2,4-diaminobutyrate:2-oxoglutarate 4-aminotransferase, EC 2.6.1.-, 2.6.1.76
   L-Glutamate + L-Aspartate4-semialdehyde <-> L-2,4-Diaminobutyrate + 2-Oxoglutarate  (cytosol)
   Genes: bps:BPSS1635 or mmob:F6R98_00885

9. Homoserine Dehydrogenase, EC 1.1.1.3
   NAD + L-Homoserine <-> NADH + H+ + L-Aspartate4-semialdehyde  (cytosol)
   Genes: lrh:LGG_02155

10. Homoserine Dehydrogenase, EC 1.1.1.3
   NADP + L-Homoserine <-> NADPH + H+ + L-Aspartate4-semialdehyde  (cytosol)
   Genes: lrh:LGG_02155

11. D-Glycerate Dehydrogenase, EC 1.1.1.79, 1.1.1.81
   Glycerate + NADP <-> Hydroxypyruvate + NADPH + H+  (cytosol)
   Genes: bpf:BpOF4_16080

12. D-Glycerate Dehydrogenase, EC 1.1.1.26, 1.1.1.29, 1.1.1.81
   NAD + Glycerate <-> NADH + H+ + Hydroxypyruvate  (cytosol)
   Genes: bpf:BpOF4_16080 or lro:LOCK900_0208

13. Phosphoglycerate Dehydrogenase, EC 1.1.1.95
   NAD + 3-Phosphoglycerate <-> 3-Phosphonooxypyruvate + NADH + H+  (cytosol)
   Genes: lrl:LC705_00400

14. 5,10-Methylenetetrahydrofolate:glycine hydroxymethyltransferase, EC 2.1.2.1
   L-Serine + Tetrahydrofolate <-> H2O + Glycine + 5-10-Methylenetetrahydrofolate  (cytosol)
   Genes: lrh:LGG_01174 or aji:C0Z10_10315

15. dihydrolipoylprotein:NAD+ oxidoreductase, EC 1.8.1.4
   Dihydrolipolprotein + NAD <-> Lipoylprotein + NADH + H+  (cytosol)
   Genes: lrl:LC705_01337

16. Creatine amidinohydrolase, EC 3.5.3.3
   Creatine + H2O -> Urea + Sarcosine  (cytosol)
   Genes: mamo:A6B35_32655

Genes: lro:LOCK900_2114, lro:LOCK900_0083, lro:LOCK900_0082, hadh:FRZ61_08310, bbev:BBEV_1548, kci:CKCE_0405, lrh:LGG_00115, lrl:LC705_01234, lrl:LC705_01235, lrl:LC705_00105, lrh:LGG_02156, bpf:BpOF4_16080, lro:LOCK900_0208, lrl:LC705_00400, bps:BPSS1635, mmob:F6R98_00885, lrh:LGG_02155, lrh:LGG_01174, aji:C0Z10_10315, lrl:LC705_01337, lro:LOCK900_2115, mamo:A6B35_32655

Subsystem: Glycine, serine and threonine metabolism